# Biosynthesis of cofactors - Candidate division SR1 bacterium RAAC1_SR1_1
KEGG pathway srb01240
Organism: Candidate division SR1 bacterium RAAC1_SR1_1 (Prokaryotes > Bacteria > Bacteria incertae sedis > unclassified Absconditabacteria)
Genes are placed on KEGG's reference pathway by orthology. The organism may not use every step.
Only part of this genome's gene assignments is listed here.
Class: Pathway map

## Reactions
- 5,10-Methylenetetrahydrofolate <=> 5,10-Methenyltetrahydrofolate. 5,10-Methylenetetrahydrofolate + NADP+ <=> 5,10-Methenyltetrahydrofolate + NADPH (R01220, EC 1.5.1.5). Catalysed by methylenetetrahydrofolate dehydrogenase (NADP+) / methenyltetrahydrofolate cyclohydrolase: folD (P148_SR1C001G0831).
- 5,10-Methenyltetrahydrofolate <=> 10-Formyltetrahydrofolate. 5,10-Methenyltetrahydrofolate + H2O <=> 10-Formyltetrahydrofolate + H+ (R01655, EC 3.5.4.9). Catalysed by methylenetetrahydrofolate dehydrogenase (NADP+) / methenyltetrahydrofolate cyclohydrolase: folD.
